Cardiolipin Biosynthesis CL(22:5(4Z,7Z,10Z,13Z,16Z)/20:2(11Z,14Z)/20:5(5Z,8Z,11Z,14Z,17Z)/20:2(11Z,14Z)) (SMP0330526)

Organism: Mus musculus
Category: Metabolite Pathway / Metabolic

Summary:
Cardiolipin (CL) is an important component of the inner mitochondrial membrane where it constitutes about 20% of the total lipid composition. It is essential for the optimal function of numerous enzymes that are involved in mitochondrial energy metabolism (Wikipedia). Cardiolipin biosynthesis occurs mainly in the mitochondria, but there also exists an alternative synthesis route for CDP-diacylglycerol that takes place in the endoplasmic reticulum. This second route may supplement this pathway. All membrane-localized enzymes are coloured dark green in the image. First, dihydroxyacetone phosphate (or glycerone phosphate) from glycolysis is used by the cytosolic enzyme glycerol-3-phosphate dehydrogenase [NAD(+)] to synthesize sn-glycerol 3-phosphate. Second, the mitochondrial outer membrane enzyme glycerol-3-phosphate acyltransferase esterifies an acyl-group to the sn-1 position of sn-glycerol 3-phosphate to form 1-acyl-sn-glycerol 3-phosphate (lysophosphatidic acid or LPA). Third, the enzyme 1-acyl-sn-glycerol-3-phosphate acyltransferase converts LPA into phosphatidic acid (PA or 1,2-diacyl-sn-glycerol 3-phosphate) by esterifying an acyl-group to the sn-2 position of the glycerol backbone. PA is then transferred to the inner mitochondrial membrane to continue cardiolipin synthesis. Fourth, magnesium-dependent phosphatidate cytidylyltransferase catalyzes the conversion of PA into CDP-diacylglycerol. Fifth, CDP-diacylglycerol--glycerol-3-phosphate 3-phosphatidyltransferase synthesizes phosphatidylglycerophosphate (PGP). Sixth, phosphatidylglycerophosphatase and protein-tyrosine phosphatase dephosphorylates PGP to form phosphatidylglycerol (PG). Last, cardiolipin synthase catalyzes the synthesis of cardiolipin by transferring a phosphatidyl group from a second CDP-diacylglycerol to PG. It requires a divalent metal cation cofactor.

References:
PMID 3027100, PMID 3755721, PMID 3015943, PMID 1721057, PMID 16682971, PMID 16141072